Pathway: Riboflavin metabolism - Acinetobacter sp. P1332
KEGG pathway acpz00740
Organism: Acinetobacter sp. P1332 (Prokaryotes > Bacteria > other Gammaproteobacteria > Acinetobacter)
Projected from a reference pathway through KEGG orthologs, so not all of it need apply to this organism.
Only part of this genome's gene assignments is listed here.
Class: Metabolism > Metabolism of cofactors and vitamins

## Reactions
GTP => 2,5-Diamino-6-(5-phospho-D-ribosylamino)pyrimidin-4(3H)-one. GTP + 4 H2O <=> Formate + 2,5-Diamino-6-(5-phospho-D-ribosylamino)pyrimidin-4(3H)-one + 2 Orthophosphate (R00425, EC 3.5.4.25). Catalysed by GTP cyclohydrolase II: ribA (ACFN7Z_01810), ribA (ACFN7Z_13090); 3,4-dihydroxy 2-butanone 4-phosphate synthase / GTP cyclohydrolase II: ribBA (ACFN7Z_17055).
2,5-Diamino-6-(5-phospho-D-ribosylamino)pyrimidin-4(3H)-one => 5-Amino-6-(5'-phosphoribosylamino)uracil. 2,5-Diamino-6-(5-phospho-D-ribosylamino)pyrimidin-4(3H)-one + H2O <=> 5-Amino-6-(5'-phosphoribosylamino)uracil + Ammonia (R03459, EC 3.5.4.26). Catalysed by diaminohydroxyphosphoribosylaminopyrimidine deaminase / 5-amino-6-(5-phosphoribosylamino)uracil reductase: ribD (ACFN7Z_16375).
5-Amino-6-(5'-phosphoribosylamino)uracil => 5-Amino-6-(5'-phospho-D-ribitylamino)uracil. 5-Amino-6-(5'-phospho-D-ribitylamino)uracil + NADP+ <=> 5-Amino-6-(5'-phosphoribosylamino)uracil + NADPH + H+ (R03458, EC 1.1.1.193). Catalysed by diaminohydroxyphosphoribosylaminopyrimidine deaminase / 5-amino-6-(5-phosphoribosylamino)uracil reductase: ribD.
D-Ribulose 5-phosphate => L-3,4-Dihydroxybutan-2-one 4-phosphate. D-Ribulose 5-phosphate <=> L-3,4-Dihydroxybutan-2-one 4-phosphate + Formate (R07281, EC 4.1.99.12). Catalysed by 3,4-dihydroxy 2-butanone 4-phosphate synthase: ribB (ACFN7Z_04045); 3,4-dihydroxy 2-butanone 4-phosphate synthase / GTP cyclohydrolase II: ribBA.
5-Amino-6-(1-D-ribitylamino)uracil + L-3,4-Dihydroxybutan-2-one 4-phosphate => 6,7-Dimethyl-8-(D-ribityl)lumazine. 5-Amino-6-(1-D-ribitylamino)uracil + L-3,4-Dihydroxybutan-2-one 4-phosphate <=> 6,7-Dimethyl-8-(D-ribityl)lumazine + 2 H2O + Orthophosphate (R04457, EC 2.5.1.78). Catalysed by 6,7-dimethyl-8-ribityllumazine synthase: ribE (ACFN7Z_17060).
Prenol => Dimethylallyl phosphate. Prenol + ATP <=> Dimethylallyl phosphate + ADP (R12897, EC 2.7.1.-). Catalysed by hydroxyethylthiazole kinase: thiM (ACFN7Z_07610).
